Metabolic pathways - Mesoterricola silvestris (part 5 of 7)
KEGG pathway msil01100
Organism: Mesoterricola silvestris (Prokaryotes > Bacteria > Acidobacteriota > Mesoterricola)
Genes are placed on KEGG's reference pathway by orthology. The organism may not use every step.
Only part of this genome's gene assignments is listed here.

[Further reactions]
  D-Glycerate <=> 2-Phospho-D-glycerate. D-Glycerate + ATP <=> 2-Phospho-D-glycerate + ADP (R08572, EC 2.7.1.165). Catalysed by glycerate 2-kinase: METEAL_11000.
  2-Phosphoglycolate <=> Glycolate. 2-Phosphoglycolate + H2O <=> Glycolate + Orthophosphate (R01334, EC 3.1.3.18). Catalysed by phosphoglycolate phosphatase: METEAL_01750, METEAL_18030, gph-2 (METEAL_19180).
  Glycolate + Oxygen <=> Glyoxylate + Hydrogen peroxide (R00475, EC 1.1.3.15). Catalysed by glycolate dehydrogenase FAD-linked subunit: METEAL_05640, glcD-1 (METEAL_36800), METEAL_41680; glycolate dehydrogenase FAD-binding subunit: METEAL_05630; glycolate dehydrogenase iron-sulfur subunit: METEAL_05620, METEAL_36790.
  Hydroxypyruvate <=> D-Glycerate. D-Glycerate + NADP+ <=> Hydroxypyruvate + NADPH + H+ (R01392, EC 1.1.1.81). Catalysed by hydroxypyruvate reductase: METEAL_12830.
  Uridine <=> alpha-D-Ribose 1-phosphate. Uridine + Orthophosphate <=> Uracil + alpha-D-Ribose 1-phosphate (R01876, EC 2.4.2.2). Catalysed by pyrimidine-nucleoside phosphorylase: pdp (METEAL_00140).
  D-Ribulose 1-phosphate <=> Glycerone phosphate. D-Ribulose 1-phosphate <=> Glycerone phosphate + Glycolaldehyde (R12696, EC 4.1.2.17). Catalysed by L-fuculose-phosphate aldolase: METEAL_10170.
  1,4-Dihydroxy-2-naphthoate + all-trans-Polyprenyl diphosphate <=> Demethylmenaquinol. all-trans-Polyprenyl diphosphate + 1,4-Dihydroxy-2-naphthoate <=> Demethylmenaquinol + Diphosphate + CO2 (R10757, EC 2.5.1.74). Catalysed by 1,4-dihydroxy-2-naphthoate polyprenyltransferase: menA (METEAL_32890).
  Demethylmenaquinol <=> Menaquinol. Demethylmenaquinol + S-Adenosyl-L-methionine <=> Menaquinol + S-Adenosyl-L-homocysteine (R09736, EC 2.1.1.163). Catalysed by demethylmenaquinone methyltransferase / 2-methoxy-6-polyprenyl-1,4-benzoquinol methylase: menG (METEAL_34010).
  4-Hydroxybenzoate + all-trans-Polyprenyl diphosphate <=> 4-Hydroxy-3-polyprenylbenzoate. all-trans-Polyprenyl diphosphate + 4-Hydroxybenzoate <=> 4-Hydroxy-3-polyprenylbenzoate + Diphosphate (R05000, EC 2.5.1.39). Catalysed by 4-hydroxybenzoate polyprenyltransferase: METEAL_28770.
  4-Hydroxy-3-polyprenylbenzoate <=> 2-Polyprenylphenol. 2-Polyprenylphenol + CO2 <=> 4-Hydroxy-3-polyprenylbenzoate (R04985, EC 4.1.1.98). Catalysed by 4-hydroxy-3-polyprenylbenzoate decarboxylase: METEAL_00130; flavin prenyltransferase: METEAL_09710, ubiX_1.
  2-Methoxy-6-all-trans-polyprenyl-1,4-benzoquinol <=> 5-Methoxy-2-methyl-3-(all-trans-polyprenyl)benzene-1,4-diol. S-Adenosyl-L-methionine + 2-Methoxy-6-all-trans-polyprenyl-1,4-benzoquinol <=> S-Adenosyl-L-homocysteine + 5-Methoxy-2-methyl-3-(all-trans-polyprenyl)benzene-1,4-diol (R09737, EC 2.1.1.201). Catalysed by demethylmenaquinone methyltransferase / 2-methoxy-6-polyprenyl-1,4-benzoquinol methylase: menG.
  5-Carboxy-2-pentenoyl-CoA <=> (3S)-3-Hydroxyadipyl-CoA. 5-Carboxy-2-pentenoyl-CoA + H2O <=> (3S)-3-Hydroxyadipyl-CoA (R06942, EC 4.2.1.17). Catalysed by 3-hydroxyacyl-CoA dehydrogenase / enoyl-CoA hydratase / 3-hydroxybutyryl-CoA epimerase / enoyl-CoA isomerase: fadB.
  (3S)-3-Hydroxyadipyl-CoA <=> 3-Oxoadipyl-CoA. (3S)-3-Hydroxyadipyl-CoA + NAD+ <=> 3-Oxoadipyl-CoA + NADH + H+ (R06941, EC 1.1.1.157, 1.1.1.35). Catalysed by 3-hydroxybutyryl-CoA dehydrogenase: METEAL_04100; 3-hydroxyacyl-CoA dehydrogenase / enoyl-CoA hydratase / 3-hydroxybutyryl-CoA epimerase / enoyl-CoA isomerase: fadB.
  3-Oxoadipyl-CoA <=> Succinyl-CoA. Succinyl-CoA + Acetyl-CoA <=> CoA + 3-Oxoadipyl-CoA (R00829, EC 2.3.1.16). Catalysed by acetyl-CoA acyltransferase: fadA.
  Oxaloacetate <=> L-Aspartate. L-Aspartate + 2-Oxoglutarate <=> Oxaloacetate + L-Glutamate (R00355, EC 2.6.1.1). Catalysed by aspartate aminotransferase: METEAL_08210, aspC (METEAL_34520).
  Pyruvate <=> L-Alanine. L-Alanine + 2-Oxoglutarate <=> Pyruvate + L-Glutamate (R00258, EC 2.6.1.2). Catalysed by alanine-synthesizing transaminase: METEAL_10770.
  Coenzyme M 7-mercaptoheptanoylthreonine-phosphate heterodisulfide <=> Coenzyme B + Coenzyme M. Coenzyme B + Coenzyme M + 2 Oxidized ferredoxin <=> Coenzyme M 7-mercaptoheptanoylthreonine-phosphate heterodisulfide + 2 Reduced ferredoxin + 2 H+ (R11931, EC 1.8.7.3). Catalysed by heterodisulfide reductase subunit A2: hdrA (METEAL_37400); heterodisulfide reductase subunit B2: hdrB (METEAL_37390); heterodisulfide reductase subunit C2: hdrC (METEAL_37380).
  Coenzyme M 7-mercaptoheptanoylthreonine-phosphate heterodisulfide <=> Coenzyme B + Coenzyme M. Coenzyme B + Coenzyme M + 2 Coenzyme F420 + 2 Reduced ferredoxin + 2 H+ <=> Coenzyme M 7-mercaptoheptanoylthreonine-phosphate heterodisulfide + 2 Reduced coenzyme F420 + 2 Oxidized ferredoxin (R11928, EC 1.8.98.4). Catalysed by heterodisulfide reductase subunit A2: hdrA; heterodisulfide reductase subunit B2: hdrB; heterodisulfide reductase subunit C2: hdrC.
  Coenzyme M 7-mercaptoheptanoylthreonine-phosphate heterodisulfide <=> Coenzyme B + Coenzyme M. Coenzyme B + Coenzyme M + 2 Reduced ferredoxin + 2 H+ <=> Coenzyme M 7-mercaptoheptanoylthreonine-phosphate heterodisulfide + 2 Oxidized ferredoxin + 2 Hydrogen (R11943, EC 1.8.98.5). Catalysed by heterodisulfide reductase subunit A2: hdrA; heterodisulfide reductase subunit B2: hdrB; heterodisulfide reductase subunit C2: hdrC; F420-non-reducing hydrogenase iron-sulfur subunit: mvhD (METEAL_37410), METEAL_40190.
  Coenzyme M 7-mercaptoheptanoylthreonine-phosphate heterodisulfide <=> Coenzyme B + Coenzyme M. Coenzyme B + Coenzyme M + 2 Reduced ferredoxin + 2 CO2 + 2 H+ <=> Coenzyme M 7-mercaptoheptanoylthreonine-phosphate heterodisulfide + 2 Oxidized ferredoxin + 2 Formate (R11944, EC 1.8.98.6). Catalysed by heterodisulfide reductase subunit A2: hdrA; heterodisulfide reductase subunit B2: hdrB; heterodisulfide reductase subunit C2: hdrC; F420-non-reducing hydrogenase iron-sulfur subunit: mvhD, METEAL_40190.
  Anthraniloyl-CoA <=> 2-Methylquinolin-4-ol. Anthraniloyl-CoA + 2 Malonyl-CoA <=> 2-Methylquinolin-4-ol + 3 CO2 + 3 CoA (R12049, EC 2.3.1.-). Catalysed by acyl carrier protein: METEAL_06290.
  Indoleglycerol phosphate <=> Indole. Indoleglycerol phosphate <=> Indole + D-Glyceraldehyde 3-phosphate (R02340, EC 4.2.1.20). Catalysed by tryptophan synthase alpha chain: trpA; tryptophan synthase beta chain: METEAL_24930.
  D-4'-Phosphopantothenate <=> (R)-4'-Phosphopantothenoyl-L-cysteine. CTP + D-4'-Phosphopantothenate + L-Cysteine <=> CMP + Diphosphate + (R)-4'-Phosphopantothenoyl-L-cysteine (R04231, EC 6.3.2.5). Catalysed by phosphopantothenoylcysteine decarboxylase / phosphopantothenate---cysteine ligase: METEAL_16080.
  (R)-4'-Phosphopantothenoyl-L-cysteine <=> Pantetheine 4'-phosphate. (R)-4'-Phosphopantothenoyl-L-cysteine <=> Pantetheine 4'-phosphate + CO2 (R03269, EC 4.1.1.36). Catalysed by phosphopantothenoylcysteine decarboxylase / phosphopantothenate---cysteine ligase: METEAL_16080.
  Pantetheine 4'-phosphate <=> Dephospho-CoA. ATP + Pantetheine 4'-phosphate <=> Diphosphate + Dephospho-CoA (R03035, EC 2.7.7.3). Catalysed by pantetheine-phosphate adenylyltransferase: coaD (METEAL_14060).
  Nitric oxide <=> Nitrous oxide. 2 Nitric oxide + 2 Ferrocytochrome c + 2 H+ <=> Nitrous oxide + 2 Ferricytochrome c + H2O (R00294, EC 1.7.2.5). Catalysed by nitric oxide reductase subunit B: METEAL_24560, METEAL_39710.
  Acetate <=> Acetyl-CoA. ATP + Acetate + CoA <=> AMP + Diphosphate + Acetyl-CoA (R00235, EC 6.2.1.1). Catalysed by acetyl-CoA synthetase: acsA2 (METEAL_36420), METEAL_36490.
  5,10-Methylenetetrahydrofolate <=> 5-Methyltetrahydrofolate. 5-Methyltetrahydrofolate + NAD+ <=> 5,10-Methylenetetrahydrofolate + NADH + H+ (R07168, EC 1.5.1.54). Catalysed by methionine synthase / methylenetetrahydrofolate reductase (NADH): metF-2.
  2-Oxo-3-hydroxy-4-phosphobutanoate <=> O-Phospho-4-hydroxy-L-threonine. O-Phospho-4-hydroxy-L-threonine + 2-Oxoglutarate <=> 2-Oxo-3-hydroxy-4-phosphobutanoate + L-Glutamate (R05085, EC 2.6.1.52). Catalysed by phosphoserine aminotransferase: serC.
  3-Amino-2-oxopropyl phosphate <=> Pyridoxine phosphate. 3-Amino-2-oxopropyl phosphate + 1-Deoxy-D-xylulose 5-phosphate <=> Pyridoxine phosphate + Orthophosphate + 2 H2O (R05838, EC 2.6.99.2). Catalysed by pyridoxine 5-phosphate synthase: pdxJ (METEAL_16690).
  Thiamin monophosphate <=> Thiamine. Thiamin monophosphate + H2O <=> Thiamine + Orthophosphate (R02135, EC 3.1.3.1, 3.1.3.100). Catalysed by alkaline phosphatase: METEAL_38210; ribosome biogenesis GTPase / thiamine phosphate phosphatase: rsgA (METEAL_07630), METEAL_39540.
  L-Tryptophan <=> Tryptamine. L-Tryptophan <=> Tryptamine + CO2 (R00685, EC 4.1.1.105, 4.1.1.28). Catalysed by aromatic-L-amino-acid/L-tryptophan decarboxylase: METEAL_31060.
  5,6-Dihydrouracil <=> 3-Ureidopropionate. 5,6-Dihydrouracil + H2O <=> 3-Ureidopropionate (R02269, EC 3.5.2.2). Catalysed by dihydropyrimidinase: METEAL_41060.
  (R)-5,6-Dihydrothymine <=> (R)-3-Ureidoisobutyrate. (R)-5,6-Dihydrothymine + H2O <=> (R)-3-Ureidoisobutyrate (R03055, EC 3.5.2.2). Catalysed by dihydropyrimidinase: METEAL_41060.
  Guanidinoproclavaminic acid <=> Proclavaminic acid. Guanidinoproclavaminic acid + H2O <=> Proclavaminic acid + Urea (R05357, EC 3.5.3.22). Catalysed by proclavaminate amidinohydrolase: speB (METEAL_21680).
  L-Threonine <=> 2-Oxobutanoate. L-Threonine <=> 2-Oxobutanoate + Ammonia (R00996, EC 4.3.1.19). Catalysed by threonine dehydratase: ilvA (METEAL_32610).
  L-Cystathionine <=> L-Cysteine. L-Cystathionine + H2O <=> L-Cysteine + Ammonia + 2-Oxobutanoate (R01001, EC 4.4.1.1). Catalysed by cystathionine gamma-lyase: metB (METEAL_12990), mdeA (METEAL_42090).
  7,8-Dihydroneopterin 3'-triphosphate <=> 6-Pyruvoyltetrahydropterin. 7,8-Dihydroneopterin 3'-triphosphate <=> 6-Pyruvoyltetrahydropterin + Triphosphate (R04286, EC 4.2.3.12). Catalysed by 6-pyruvoyltetrahydropterin/6-carboxytetrahydropterin synthase: METEAL_00780, METEAL_03770.
  L-Tyrosine <=> Tyramine. L-Tyrosine <=> Tyramine + CO2 (R00736, EC 4.1.1.28). Catalysed by aromatic-L-amino-acid/L-tryptophan decarboxylase: METEAL_31060.
  Ammonia <=> L-Glutamine. ATP + L-Glutamate + Ammonia <=> ADP + Orthophosphate + L-Glutamine (R00253, EC 6.3.1.2). Catalysed by glutamine synthetase: METEAL_19650, METEAL_38130, glnA (METEAL_40280).
  Very-long-chain acyl-CoA <=> Very-long-chain alpha-carboxyacyl-CoA. ATP + Very-long-chain acyl-CoA + HCO3- <=> ADP + Orthophosphate + Very-long-chain alpha-carboxyacyl-CoA (R13256, EC 6.4.1.-). Catalysed by acetyl-CoA/propionyl-CoA/long-chain acyl-CoA carboxylase, biotin carboxylase, biotin carboxyl carrier protein: METEAL_11920.
  (2R)-3-Sulfolactate <=> 3-Sulfopyruvate. (2R)-3-Sulfolactate + NAD+ <=> 3-Sulfopyruvate + NADH + H+ (R07136, EC 1.1.1.337). Catalysed by L-2-hydroxycarboxylate dehydrogenase (NAD+): METEAL_16280.
  N-Acetylornithine <=> L-Ornithine. N-Acetylornithine + H2O <=> Acetate + L-Ornithine (R00669, EC 3.5.1.16). Catalysed by acetylornithine deacetylase: METEAL_32750.
  LysW-gamma-L-alpha-aminoadipyl 6-phosphate <=> LysW-gamma-L-alpha-aminoadipate 6-semialdehyde. LysW-gamma-L-alpha-aminoadipyl 6-phosphate + NADPH + H+ <=> LysW-gamma-L-alpha-aminoadipate 6-semialdehyde + NADP+ + Orthophosphate (R09777, EC 1.2.1.103). Catalysed by [amino group carrier protein]-6-phospho-L-2-aminoadipate/5-phospho-L-glutamate reductase: argC1 (METEAL_32710).
  D-Glyceraldehyde <=> D-Glycerate. D-Glyceraldehyde + H2O + Oxidized ferredoxin <=> D-Glycerate + H+ + Reduced ferredoxin (R08571, EC 1.2.7.5). Catalysed by aldehyde:ferredoxin oxidoreductase: METEAL_01090, METEAL_08530, METEAL_10890, METEAL_19720.
  L-Tyrosine <=> 3-(4-Hydroxyphenyl)pyruvate. L-Tyrosine + 2-Oxoglutarate <=> 3-(4-Hydroxyphenyl)pyruvate + L-Glutamate (R00734, EC 2.6.1.1, 2.6.1.9). Catalysed by aspartate aminotransferase: METEAL_08210, aspC; histidinol-phosphate aminotransferase: METEAL_08890, hisC.
  3-(4-Hydroxyphenyl)pyruvate <=> Homogentisate. 3-(4-Hydroxyphenyl)pyruvate + Oxygen <=> Homogentisate + CO2 (R02521, EC 1.13.11.27). Catalysed by 4-hydroxyphenylpyruvate dioxygenase: METEAL_12160.
  Homogentisate <=> 4-Maleylacetoacetate. Homogentisate + Oxygen <=> 4-Maleylacetoacetate (R02519, EC 1.13.11.5). Catalysed by homogentisate 1,2-dioxygenase: hmgA (METEAL_12150).
  Propanoyl-CoA <=> Propenoyl-CoA. Electron-transferring flavoprotein + Propanoyl-CoA <=> Reduced electron-transferring flavoprotein + Propenoyl-CoA (R04432, EC 1.3.8.1). Catalysed by butyryl-CoA dehydrogenase: METEAL_11960, METEAL_24470.
  Pantothenate <=> D-4'-Phosphopantothenate. ATP + Pantothenate <=> ADP + D-4'-Phosphopantothenate (R03018, EC 2.7.1.33). Catalysed by type III pantothenate kinase: coaX (METEAL_14300).
  Palmitoyl-CoA <=> 3-Dehydrosphinganine. Palmitoyl-CoA + L-Serine <=> 3-Dehydrosphinganine + CoA + CO2 (R01281, EC 2.3.1.50). Catalysed by serine palmitoyltransferase: glyA1.
  LysW-L-glutamyl 5-phosphate <=> LysW-L-glutamate 5-semialdehyde. LysW-L-glutamyl 5-phosphate + NADPH + H+ <=> LysW-L-glutamate 5-semialdehyde + NADP+ + Orthophosphate (R10931, EC 1.2.1.106). Catalysed by [amino group carrier protein]-6-phospho-L-2-aminoadipate/5-phospho-L-glutamate reductase: argC1.
  5-Carboxymethyl-2-hydroxymuconate <=> 5-Carboxy-2-oxohept-3-enedioate (R04379, EC 5.3.3.10). Catalysed by 5-carboxymethyl-2-hydroxymuconate isomerase: hpcD (METEAL_24150).
  L-Serine <=> Pyruvate. L-Serine <=> Pyruvate + Ammonia (R00220, EC 4.3.1.17, 4.3.1.19). Catalysed by L-serine dehydratase: METEAL_24270, METEAL_24280; threonine dehydratase: ilvA.
  8-Amino-7-(carboxyamino)nonanoate <=> Dethiobiotin. 8-Amino-7-(carboxyamino)nonanoate + ATP <=> Dethiobiotin + ADP + Orthophosphate (R12934, EC 6.3.3.3). Catalysed by dethiobiotin synthetase: METEAL_08750.
  D-Glucose 1-phosphate <=> CDP-glucose. CTP + D-Glucose 1-phosphate <=> Diphosphate + CDP-glucose (R00956, EC 2.7.7.33). Catalysed by glucose-1-phosphate cytidylyltransferase: METEAL_01820.
  CDP-4-dehydro-6-deoxy-D-glucose <=> CDP-4-dehydro-3,6-dideoxy-D-glucose. CDP-4-dehydro-3,6-dideoxy-D-glucose + NAD+ + H2O <=> CDP-4-dehydro-6-deoxy-D-glucose + NADH + H+ (R03391, EC 1.17.1.1). Catalysed by CDP-4-dehydro-6-deoxyglucose reductase, E1: rfbH (METEAL_01850).
  CDP-4-dehydro-6-deoxy-D-glucose <=> CDP-4-dehydro-3,6-dideoxy-D-glucose. CDP-4-dehydro-3,6-dideoxy-D-glucose + NADP+ + H2O <=> CDP-4-dehydro-6-deoxy-D-glucose + NADPH + H+ (R03392, EC 1.17.1.1). Catalysed by CDP-4-dehydro-6-deoxyglucose reductase, E1: rfbH.
  L-Glutamate + L-Cysteine <=> gamma-L-Glutamyl-L-cysteine. ATP + L-Glutamate + L-Cysteine <=> ADP + Orthophosphate + gamma-L-Glutamyl-L-cysteine (R00894, EC 6.3.2.2). Catalysed by glutamate---cysteine ligase: METEAL_07450.
  1D-myo-Inositol 3-phosphate <=> myo-Inositol. 1D-myo-Inositol 3-phosphate + H2O <=> myo-Inositol + Orthophosphate (R01187, EC 3.1.3.25). Catalysed by myo-inositol-1(or 4)-monophosphatase: suhB (METEAL_30910).
  L-Arginine <=> Agmatine. L-Arginine <=> Agmatine + CO2 (R00566, EC 4.1.1.19). Catalysed by arginine decarboxylase: speA (METEAL_15860).
  5-Hydroxy-L-tryptophan <=> Serotonin. 5-Hydroxy-L-tryptophan <=> Serotonin + CO2 (R02701, EC 4.1.1.28). Catalysed by aromatic-L-amino-acid/L-tryptophan decarboxylase: METEAL_31060.
  3,4-Dihydroxy-L-phenylalanine <=> Dopamine. 3,4-Dihydroxy-L-phenylalanine <=> Dopamine + CO2 (R02080, EC 4.1.1.28). Catalysed by aromatic-L-amino-acid/L-tryptophan decarboxylase: METEAL_31060.
  UDP-alpha-D-galactose <=> UDP-glucose. UDP-glucose <=> UDP-alpha-D-galactose (R00291, EC 5.1.3.2). Catalysed by UDP-glucose 4-epimerase: METEAL_02630.
  2-Oxo-2,3-dihydrofuran-5-acetate <=> 3-Oxoadipate. 2-Oxo-2,3-dihydrofuran-5-acetate + H2O <=> 3-Oxoadipate (R02991, EC 3.1.1.24). Catalysed by 3-oxoadipate enol-lactonase: catD (METEAL_17780).
  1-Acyl-sn-glycerol 3-phosphate <=> Phosphatidate. Phosphatidate + CoA <=> 1-Acyl-sn-glycerol 3-phosphate + Acyl-CoA (R02241, EC 2.3.1.51). Catalysed by 1-acyl-sn-glycerol-3-phosphate acyltransferase: METEAL_21660, METEAL_28170, METEAL_39330.
  dTDP-4-oxo-6-deoxy-D-glucose <=> dTDP-4-amino-4,6-dideoxy-D-galactose. dTDP-4-amino-4,6-dideoxy-D-galactose + 2-Oxoglutarate <=> dTDP-4-oxo-6-deoxy-D-glucose + L-Glutamate (R04438, EC 2.6.1.59). Catalysed by dTDP-4-amino-4,6-dideoxygalactose transaminase: METEAL_39870.
  Phenylpyruvate <=> L-Phenylalanine. L-Phenylalanine + 2-Oxoglutarate <=> Phenylpyruvate + L-Glutamate (R00694, EC 2.6.1.1, 2.6.1.9). Catalysed by aspartate aminotransferase: METEAL_08210, aspC; histidinol-phosphate aminotransferase: METEAL_08890, hisC.
  Prephenate <=> 3-(4-Hydroxyphenyl)pyruvate. Prephenate + NAD+ <=> 3-(4-Hydroxyphenyl)pyruvate + CO2 + NADH + H+ (R01728, EC 1.3.1.12). Catalysed by prephenate dehydrogenase: METEAL_38310.
  4-Aminobutanoate <=> Succinate semialdehyde. 4-Aminobutanoate + 2-Oxoglutarate <=> Succinate semialdehyde + L-Glutamate (R01648, EC 2.6.1.19). Catalysed by 4-aminobutyrate aminotransferase: METEAL_38640.
  alpha-D-Glucose 6-phosphate <=> D-Glucose 1-phosphate. D-Glucose 1-phosphate <=> alpha-D-Glucose 6-phosphate (R00959, EC 5.4.2.2). Catalysed by phosphoglucomutase: METEAL_23020.
  L-Ornithine <=> D-Ornithine (R00672, EC 5.1.1.12). Catalysed by ornithine racemase: METEAL_10790.
  L-Glutamate 5-semialdehyde <=> L-Glutamate. L-Glutamate 5-semialdehyde + NADP+ + H2O <=> L-Glutamate + NADPH + H+ (R13148, EC 1.2.1.88). Catalysed by 1-pyrroline-5-carboxylate dehydrogenase: pruA (METEAL_01130).
  UDP-glucuronate <=> UDP-D-xylose. UDP-glucuronate <=> UDP-D-xylose + CO2 (R01384, EC 4.1.1.35). Catalysed by UDP-glucuronate decarboxylase: rfbB_1.
  D-Arginine <=> 5-Guanidino-2-oxopentanoate. D-Arginine + Acceptor + H2O <=> 5-Guanidino-2-oxopentanoate + Ammonia + Reduced acceptor (R11018, EC 1.4.99.6). Catalysed by D-arginine dehydrogenase: METEAL_33520.
  Hexadecanoic acid <=> Palmitoyl-CoA. ATP + Hexadecanoic acid + CoA <=> AMP + Palmitoyl-CoA + Diphosphate (R01280, EC 6.2.1.3). Catalysed by long-chain-fatty-acid---CoA ligase: METEAL_11270, METEAL_11650, METEAL_13040, METEAL_28480.
  Ubiquinone + NADH + H+ => Ubiquinol + NAD+. Ubiquinone + NADH + H+ + 4 H+ <=> Ubiquinol + NAD+ + 4 H+ (R11945, EC 7.1.1.2). Catalysed by NADH-quinone oxidoreductase subunit A: nuoA_1 (METEAL_39140), nuoA_2 (METEAL_41960); NADH-quinone oxidoreductase subunit B: METEAL_39130, nuoB2 (METEAL_41950); NADH-quinone oxidoreductase subunit C: nuoC (METEAL_39120); NADH-quinone oxidoreductase subunit D: nuoD2 (METEAL_39110), nuoD (METEAL_41930); NADH-quinone oxidoreductase subunit E: nuoE2_1 (METEAL_02070); NADH-quinone oxidoreductase subunit F: nuoF (METEAL_02060), METEAL_03850, METEAL_13900, METEAL_24030; NADH-quinone oxidoreductase subunit G: METEAL_39390; NADH-quinone oxidoreductase subunit H: nuoH_1 (METEAL_39700), nuoH_2 (METEAL_41920); NADH-quinone oxidoreductase subunit I: nuoI (METEAL_39690), METEAL_41910; NADH-quinone oxidoreductase subunit J: nuoJ2 (METEAL_41900); NADH-quinone oxidoreductase subunit K: nuoK (METEAL_39670), nuoK1 (METEAL_41890); NADH-quinone oxidoreductase subunit L: nuoL-1_1 (METEAL_39660), nuoL-1_2 (METEAL_41880); NADH-quinone oxidoreductase subunit M: METEAL_28730, nuoM-1_1 (METEAL_39650), nuoM-1_2 (METEAL_41870); NADH-quinone oxidoreductase subunit N: nuoN_1 (METEAL_39640), nuoN_2 (METEAL_41860); NAD(P)H-quinone oxidoreductase subunit 6: ndhG (METEAL_39680).
  D-Ribose 5-phosphate <=> 5-Phospho-alpha-D-ribose 1-diphosphate. ATP + D-Ribose 5-phosphate <=> AMP + 5-Phospho-alpha-D-ribose 1-diphosphate (R01049, EC 2.7.6.1). Catalysed by ribose-phosphate pyrophosphokinase: prs (METEAL_03430).
  2-Oxoadipate <=> Glutaryl-CoA. 2-Oxoadipate + CoA + NAD+ <=> Glutaryl-CoA + CO2 + NADH + H+ (R01933, EC 1.2.1.-). Catalysed by dihydrolipoyl dehydrogenase: METEAL_39320; 2-oxoglutarate dehydrogenase E2 component (dihydrolipoamide succinyltransferase): bfmBB.
  Malonyl-[acyl-carrier protein] + Hexadecanoyl-[acp] <=> 3-Oxostearoyl-[acp]. Hexadecanoyl-[acp] + Malonyl-[acyl-carrier protein] <=> 3-Oxostearoyl-[acp] + Acyl-carrier protein + CO2 (R07762, EC 2.3.1.179). Catalysed by 3-oxoacyl-[acyl-carrier-protein] synthase II: fabF_1, fabF_2, METEAL_06180, fabF-2.
  3-Oxostearoyl-[acp] <=> (3R)-3-Hydroxyoctadecanoyl-[acyl-carrier protein]. 3-Oxostearoyl-[acp] + NADPH + H+ <=> (3R)-3-Hydroxyoctadecanoyl-[acyl-carrier protein] + NADP+ (R07763, EC 1.1.1.100). Catalysed by 3-oxoacyl-[acyl-carrier protein] reductase: METEAL_03250, fabG_1, METEAL_06190, METEAL_08680, fabG_2.
  (3R)-3-Hydroxyoctadecanoyl-[acyl-carrier protein] <=> (2E)-Octadecenoyl-[acp]. (3R)-3-Hydroxyoctadecanoyl-[acyl-carrier protein] <=> (2E)-Octadecenoyl-[acp] + H2O (R07764, EC 2.3.1.-, 4.2.1.-). Catalysed by 3-hydroxyacyl-[acyl-carrier-protein] dehydratase: fabZ.
  (2E)-Octadecenoyl-[acp] <=> Octadecanoyl-[acyl-carrier protein]. (2E)-Octadecenoyl-[acp] + NADH + H+ <=> Octadecanoyl-[acyl-carrier protein] + NAD+ (R07765, EC 1.3.1.9). Catalysed by enoyl-[acyl-carrier protein] reductase I: METEAL_39850.
  CoA <=> Acyl-carrier protein. CoA + Apo-[acyl-carrier protein] <=> Adenosine 3',5'-bisphosphate + Acyl-carrier protein (R01625, EC 2.7.8.7). Catalysed by holo-[acyl-carrier protein] synthase: acpS (METEAL_31480).
  Pantetheine 4'-phosphate <=> Dephospho-CoA. Dephospho-CoA + H2O <=> Pantetheine 4'-phosphate + AMP (R03036, EC 3.6.1.9). Catalysed by nucleoside triphosphate diphosphatase: METEAL_26890.
  Butanoyl-CoA <=> Acetoacetyl-CoA. Butanoyl-CoA + Acetoacetate <=> Butanoic acid + Acetoacetyl-CoA (R01365, EC 2.8.3.9). Catalysed by acetate CoA/acetoacetate CoA-transferase alpha subunit: atoD.1 (METEAL_38750); acetate CoA/acetoacetate CoA-transferase beta subunit: scoB (METEAL_38760).
  Acetoacetyl-CoA <=> Acetoacetate. Acetoacetyl-CoA + Acetate <=> Acetoacetate + Acetyl-CoA (R01359, EC 2.8.3.8). Catalysed by acetate CoA/acetoacetate CoA-transferase alpha subunit: atoD.1; acetate CoA/acetoacetate CoA-transferase beta subunit: scoB.
  Acetoacetyl-CoA <=> (S)-3-Hydroxybutanoyl-CoA. (S)-3-Hydroxybutanoyl-CoA + NADP+ <=> Acetoacetyl-CoA + NADPH + H+ (R01976, EC 1.1.1.157). Catalysed by 3-hydroxybutyryl-CoA dehydrogenase: METEAL_04100.
  (S)-3-Hydroxybutanoyl-CoA <=> (R)-3-Hydroxybutanoyl-CoA (R03276, EC 5.1.2.3). Catalysed by 3-hydroxyacyl-CoA dehydrogenase / enoyl-CoA hydratase / 3-hydroxybutyryl-CoA epimerase / enoyl-CoA isomerase: fadB.
  3-Oxopropanoate <=> beta-Alanine. beta-Alanine + 2-Oxoglutarate <=> 3-Oxopropanoate + L-Glutamate (R00908, EC 2.6.1.19). Catalysed by 4-aminobutyrate aminotransferase: METEAL_38640.
  Propanoyl-CoA <=> Propanoyl phosphate. Propanoyl-CoA + Orthophosphate <=> Propanoyl phosphate + CoA (R00921, EC 2.3.1.8). Catalysed by phosphate acetyltransferase: pta.
  Propanoyl-CoA <=> (S)-Methylmalonyl-CoA. (S)-Methylmalonyl-CoA <=> Propanoyl-CoA + CO2 (R00923, EC 4.1.1.-). Catalysed by methylmalonyl-CoA decarboxylase: scpB (METEAL_36870).
  Propanoyl-CoA <=> 2-Methylacetoacetyl-CoA. Propanoyl-CoA + Acetyl-CoA <=> CoA + 2-Methylacetoacetyl-CoA (R00927, EC 2.3.1.16). Catalysed by acetyl-CoA acyltransferase: fadA.
  Succinate <=> Fumarate. Succinate + 2 Ferricytochrome c <=> Fumarate + 2 Ferrocytochrome c (R13137, EC 1.3.2.4). Catalysed by fumarate reductase (cytochrome): METEAL_10940.
  Fumarate <=> L-Aspartate. L-Aspartate <=> Fumarate + Ammonia (R00490, EC 4.3.1.1). Catalysed by aspartate ammonia-lyase: aspA (METEAL_27050).
  L-Glutamate <=> L-Glutamine. L-Glutamine + H2O <=> L-Glutamate + Ammonia (R00256, EC 6.3.5.5). Catalysed by carbamoyl-phosphate synthase large subunit: METEAL_03990, METEAL_30300; carbamoyl-phosphate synthase small subunit: carA.
  L-Glutamate <=> D-Glutamate (R00260, EC 5.1.1.3). Catalysed by glutamate racemase: murI (METEAL_39520).
  2-Oxoglutarate <=> L-Glutamate. 2 L-Glutamate + NADP+ <=> L-Glutamine + 2-Oxoglutarate + NADPH + H+ (R00114, EC 1.4.1.13). Catalysed by glutamate synthase (NADPH) large chain: METEAL_34690; glutamate synthase (NADPH) small chain: METEAL_06530.
  L-Glutamate <=> (S)-1-Pyrroline-5-carboxylate. (S)-1-Pyrroline-5-carboxylate + NAD+ + 2 H2O <=> L-Glutamate + NADH + H+ (R00707, EC 1.2.1.88). Catalysed by 1-pyrroline-5-carboxylate dehydrogenase: pruA.
  2-Oxoglutarate <=> L-Glutamate. L-Glutamate + NAD+ + H2O <=> 2-Oxoglutarate + Ammonia + NADH + H+ (R00243, EC 1.4.1.3). Catalysed by glutamate dehydrogenase (NAD(P)+): gdhA_1, METEAL_35590.
  (4R)-4-Hydroxy-2-oxoglutarate <=> L-erythro-4-Hydroxyglutamate. L-erythro-4-Hydroxyglutamate + 2-Oxoglutarate <=> (4R)-4-Hydroxy-2-oxoglutarate + L-Glutamate (R05052, EC 2.6.1.1). Catalysed by aspartate aminotransferase: METEAL_08210, aspC.
  L-erythro-4-Hydroxyglutamate <=> L-1-Pyrroline-3-hydroxy-5-carboxylate. L-1-Pyrroline-3-hydroxy-5-carboxylate + NAD+ + 2 H2O <=> L-erythro-4-Hydroxyglutamate + NADH + H+ (R04444, EC 1.2.1.88). Catalysed by 1-pyrroline-5-carboxylate dehydrogenase: pruA.
  L-erythro-4-Hydroxyglutamate <=> L-1-Pyrroline-3-hydroxy-5-carboxylate. L-1-Pyrroline-3-hydroxy-5-carboxylate + NADP+ + 2 H2O <=> L-erythro-4-Hydroxyglutamate + NADPH + H+ (R04445, EC 1.2.1.88). Catalysed by 1-pyrroline-5-carboxylate dehydrogenase: pruA.
  L-erythro-4-Hydroxyglutamate <=> L-4-Hydroxyglutamate semialdehyde. L-erythro-4-Hydroxyglutamate + NADH + H+ <=> L-4-Hydroxyglutamate semialdehyde + NAD+ + H2O (R05051, EC 1.2.1.88). Catalysed by 1-pyrroline-5-carboxylate dehydrogenase: pruA.
  (4R)-4-Hydroxy-2-oxoglutarate <=> L-erythro-4-Hydroxyglutamate. D-Aspartate + (4R)-4-Hydroxy-2-oxoglutarate <=> Oxaloacetate + L-erythro-4-Hydroxyglutamate (R05053, EC 2.6.1.21). Catalysed by D-alanine transaminase: METEAL_21990.
  Glyoxylate <=> Glycolate. Glycolate + Acceptor <=> Glyoxylate + Reduced acceptor (R00476, EC 1.1.99.14). Catalysed by glycolate dehydrogenase FAD-linked subunit: METEAL_05640, glcD-1, METEAL_41680; glycolate dehydrogenase FAD-binding subunit: METEAL_05630; glycolate dehydrogenase iron-sulfur subunit: METEAL_05620, METEAL_36790.
  Glycine <=> L-2-Amino-3-oxobutanoic acid. Acetyl-CoA + Glycine <=> CoA + L-2-Amino-3-oxobutanoic acid (R00371, EC 2.3.1.29). Catalysed by glycine C-acetyltransferase: kbl (METEAL_22670).
  Glycine <=> L-Threonine. L-Threonine <=> Glycine + Acetaldehyde (R00751, EC 4.1.2.48). Catalysed by threonine aldolase: ltaA (METEAL_20540).
  L-Threonine <=> L-2-Amino-3-oxobutanoic acid. L-Threonine + NAD+ <=> L-2-Amino-3-oxobutanoic acid + NADH + H+ (R01465, EC 1.1.1.103). Catalysed by threonine 3-dehydrogenase: tdh (METEAL_22660).
  Ammonia <=> Hydroxylamine. Ammonia + NAD+ + H2O <=> Hydroxylamine + NADH + H+ (R00143, EC 1.7.99.1). Catalysed by hydroxylamine reductase: hcp (METEAL_14720).
  Ammonia <=> Carbamoyl phosphate. ATP + Ammonia + HCO3- <=> ADP + Carbamoyl phosphate + H2O (R00150, EC 2.7.2.2). Catalysed by carbamate kinase: METEAL_06540, METEAL_25780.
  Acetate <=> Acetyl adenylate. ATP + Acetate <=> Diphosphate + Acetyl adenylate (R00316, EC 6.2.1.1). Catalysed by acetyl-CoA synthetase: acsA2, METEAL_36490.
  Acetyl adenylate <=> Acetyl-CoA. Acetyl adenylate + CoA <=> AMP + Acetyl-CoA (R00236, EC 6.2.1.1). Catalysed by acetyl-CoA synthetase: acsA2, METEAL_36490.
  (S)-Lactate <=> Lactoyl-CoA. Lactoyl-CoA + Propanoate <=> (S)-Lactate + Propanoyl-CoA (R01449, EC 2.8.3.1). Catalysed by propionate CoA-transferase: METEAL_24450.
  Acetyl phosphate <=> Acetate. Acetyl phosphate + H2O <=> Acetate + Orthophosphate (R00317, EC 3.6.1.7). Catalysed by acylphosphatase: METEAL_33820.
  Pyruvate <=> (S)-Lactate. (S)-Lactate + NAD+ <=> Pyruvate + NADH + H+ (R00703, EC 1.1.1.27). Catalysed by L-lactate dehydrogenase: ldh1 (METEAL_24310).
  Pyruvate <=> L-Cysteine. L-Cysteine + H2O <=> Hydrogen sulfide + Pyruvate + Ammonia (R00782, EC 4.4.1.1). Catalysed by cystathionine gamma-lyase: metB, mdeA.
  L-Cystine <=> Thiocysteine. L-Cystine + H2O <=> Pyruvate + Ammonia + Thiocysteine (R02408, EC 4.4.1.1). Catalysed by cystathionine gamma-lyase: metB, mdeA.
  L-Cysteate <=> 3-Sulfopyruvate. L-Cysteate + 2-Oxoglutarate <=> 3-Sulfopyruvate + L-Glutamate (R02433, EC 2.6.1.1). Catalysed by aspartate aminotransferase: METEAL_08210, aspC.
  Pyruvate <=> D-Alanine. D-Alanine + 2-Oxoglutarate <=> Pyruvate + D-Glutamate (R01148, EC 2.6.1.21). Catalysed by D-alanine transaminase: METEAL_21990.
  D-Alanine <=> D-Alanyl-D-alanine. ATP + 2 D-Alanine <=> ADP + Orthophosphate + D-Alanyl-D-alanine (R01150, EC 6.3.2.4). Catalysed by D-alanine-D-alanine ligase: ddl (METEAL_14070).
  Pyruvate <=> D-Alanine. D-Amino acid + Pyruvate <=> 2-Oxo acid + D-Alanine (R01344, EC 2.6.1.21). Catalysed by D-alanine transaminase: METEAL_21990.
  Pyruvate <=> Mercaptopyruvate. Mercaptopyruvate + Thioredoxin <=> Hydrogen sulfide + Pyruvate + Thioredoxin disulfide (R03105, EC 2.8.1.2). Catalysed by thiosulfate/3-mercaptopyruvate sulfurtransferase: sseA (METEAL_28270).
  3-Sulfinylpyruvate <=> 3-Sulfino-L-alanine. 3-Sulfino-L-alanine + 2-Oxoglutarate <=> 3-Sulfinylpyruvate + L-Glutamate (R02619, EC 2.6.1.1). Catalysed by aspartate aminotransferase: METEAL_08210, aspC.
  L-Cysteine + [Enzyme]-cysteine <=> [Enzyme]-S-sulfanylcysteine. [Enzyme]-cysteine + L-Cysteine <=> [Enzyme]-S-sulfanylcysteine + L-Alanine (R07460, EC 2.8.1.7). Catalysed by cysteine desulfurase: nifS (METEAL_28350), METEAL_31910.
  Mercaptopyruvate <=> L-Cysteine. L-Cysteine + 2-Oxoglutarate <=> Mercaptopyruvate + Glutamate (R00896, EC 2.6.1.1). Catalysed by aspartate aminotransferase: METEAL_08210, aspC.
  Methylglyoxal <=> Hydroxyacetone. Methylglyoxal + NADPH + H+ <=> Hydroxyacetone + NADP+ (R02528, EC 1.1.1.-). Catalysed by NADP-dependent alcohol dehydrogenase: METEAL_08800, METEAL_26740.
  Phosphoenolpyruvate <=> Pyruvate. Nucleoside triphosphate + Pyruvate <=> NDP + Phosphoenolpyruvate (R02320, EC 2.7.1.40). Catalysed by pyruvate kinase: METEAL_16850.
  Oxaloacetate <=> L-Aspartate. L-Aspartate + H2O + Oxygen <=> Oxaloacetate + Ammonia + Hydrogen peroxide (R00357, EC 1.4.3.16). Catalysed by L-aspartate oxidase: nadB.
  Glyoxylate <=> Glycolate. Glycolate + NAD+ <=> Glyoxylate + NADH + H+ (R00717, EC 1.1.1.26). Catalysed by glyoxylate reductase: METEAL_34770.
  2-Oxoglutarate <=> Succinyl-CoA. 2-Oxoglutarate + CoA + NAD+ <=> Succinyl-CoA + CO2 + NADH + H+ (R08549, EC 1.2.1.105). Catalysed by dihydrolipoyl dehydrogenase: METEAL_39320; 2-oxoglutarate dehydrogenase E2 component (dihydrolipoamide succinyltransferase): bfmBB.
